One subsystem of AGORA2 Sarcina nov ERR1022468, a genome-scale metabolic model of Sarcina nov ERR1022468, version 2.01: 51 reactions and 37 genes.

1. 2,3-Cyclic UMP 3-nucleotidohydrolase, EC 3.1.4.16
   2,3-cyclic UMP(1-) + Water -> 3-UMP(2-) + proton  (cytosol)
   Genes: ERR1022468.contigs.RAST.CDS.1447

2. 2,3-Cyclic CMP 3-nucleotidohydrolase, EC 3.1.4.16
   2,3-Cyclic CMP + Water -> 3-cmp + proton  (cytosol)
   Genes: ERR1022468.contigs.RAST.CDS.1447

3. 2,3-Cyclic AMP 3-nucleotidohydrolase, EC 3.1.4.16
   2,3-Cyclic AMP + Water -> 3-AMP(2-) + proton  (cytosol)
   Genes: ERR1022468.contigs.RAST.CDS.1447

4. 2,3-Cyclic GMP 3-nucleotidohydrolase, EC 3.1.4.16
   2,3-Cyclic GMP + Water -> 3-GMP + proton  (cytosol)
   Genes: ERR1022468.contigs.RAST.CDS.1447

5. Adenylate Kinase, EC 2.7.4.3
   AMP + ATP <-> 2 ADP  (cytosol)
   Genes: ERR1022468.contigs.RAST.CDS.771

6. adenylate kinase (Inorganic triphosphate), EC 2.7.4.3
   AMP + triphosphate(5-) <-> ADP + Diphosphate  (cytosol)
   Genes: ERR1022468.contigs.RAST.CDS.771

7. Adenylate Cyclase, EC 4.6.1.1
   ATP -> 3,5-cyclic AMP(1-) + Diphosphate  (cytosol)
   Genes: ERR1022468.contigs.RAST.CDS.1081 or ERR1022468.contigs.RAST.CDS.1081

8. ADPribose Diphosphatase, EC 3.6.1.13
   ADPribose + Water -> AMP + 2 proton + alpha-D-Ribose 5-phosphate  (cytosol)
   Genes: ERR1022468.contigs.RAST.CDS.260 or ERR1022468.contigs.RAST.CDS.3268

9. Adenylosuccinate Synthase, EC 6.3.4.4
   L-aspartate + GTP + IMP -> N6-(1,2-Dicarboxyethyl)-AMP + GDP + 2 proton + hydrogenphosphate  (cytosol)
   Genes: ERR1022468.contigs.RAST.CDS.2625

10. 3, 5-Bisphosphate Nucleotidase, EC 3.1.3.7, 3.1.3.97
   Water + adenosine 3,5-bismonophosphate(4-) -> AMP + hydrogenphosphate  (cytosol)

11. ATPcytidine 5-Phosphotransferase, EC 2.7.1.213, 2.7.1.48
   ATP + Cytidine -> ADP + CMP + proton  (cytosol)
   Genes: ERR1022468.contigs.RAST.CDS.653 or ERR1022468.contigs.RAST.CDS.1031

12. cytidine kinase (GTP), EC 2.7.1.213, 2.7.1.48
   Cytidine + GTP -> CMP + GDP + proton  (cytosol)
   Genes: ERR1022468.contigs.RAST.CDS.653 or ERR1022468.contigs.RAST.CDS.1031

13. ITPcytidine 5-phosphotransferase, EC 2.7.4.14
   Cytidine + ITP(3-) -> CMP + proton + IDP(3-)  (cytosol)
   Genes: ERR1022468.contigs.RAST.CDS.415 or ERR1022468.contigs.RAST.CDS.3370

14. Cytidylate Kinase (CMP), EC 2.7.4.14, 2.7.4.25
   ATP + CMP <-> ADP + CDP  (cytosol)
   Genes: ERR1022468.contigs.RAST.CDS.3370 or ERR1022468.contigs.RAST.CDS.415

15. Ribonucleoside-Diphosphate Reductase (CDP), EC 1.17.4.1
   CDP + Reduced thioredoxin -> dCDP + Water + Oxidized thioredoxin  (cytosol)
   Genes: ERR1022468.contigs.RAST.CDS.793 or ERR1022468.contigs.RAST.CDS.792

16. Cytidylate Kinase (dCMP), EC 2.7.4.13, 2.7.4.14, 2.7.4.25
   ATP + dCMP <-> ADP + dCDP  (cytosol)
   Genes: ERR1022468.contigs.RAST.CDS.415 or ERR1022468.contigs.RAST.CDS.3370

17. Deoxyuridine Kinase (ATP:Deoxyuridine), EC 2.7.1.145, 2.7.1.21
   ATP + Deoxyuridine -> ADP + dUMP + proton  (cytosol)
   Genes: ERR1022468.contigs.RAST.CDS.1362

18. Thymidylate Synthase, EC 2.1.1.45
   dUMP + 5,10-Methylenetetrahydrofolate -> 7,8-Dihydrofolate + dTMP  (cytosol)
   Genes: ERR1022468.contigs.RAST.CDS.348

19. DTMP Kinase, EC 2.7.4.12, 2.7.4.13, 2.7.4.9
   ATP + dTMP -> ADP + dTDP  (cytosol)
   Genes: ERR1022468.contigs.RAST.CDS.1176

20. Nucleoside-Diphosphate Kinase (ATP:dTDP), EC 2.7.4.6
   ATP + dTDP <-> ADP + dTTP  (cytosol)

21. Deoxyuridine Phosphorylase, EC 2.4.2.1, 2.4.2.2, 2.4.2.3, 2.4.2.4
   Deoxyuridine + hydrogenphosphate <-> 2-Deoxy-D-ribose 1-phosphate + uracil  (cytosol)
   Genes: (ERR1022468.contigs.RAST.CDS.2368 or ERR1022468.contigs.RAST.CDS.1141) or ERR1022468.contigs.RAST.CDS.244

22. IMP Dehydrogenase, EC 1.1.1.205
   Water + IMP + Nicotinamide adenine dinucleotide -> proton + Nicotinamide adenine dinucleotide - reduced + Xanthosine 5-phosphate  (cytosol)
   Genes: ERR1022468.contigs.RAST.CDS.1402

23. GMP Synthase, EC 6.3.5.2
   ATP + L-glutamine + Water + Xanthosine 5-phosphate -> AMP + L-glutamate + GMP + 2 proton + Diphosphate  (cytosol)
   Genes: ERR1022468.contigs.RAST.CDS.2699

24. Guanylate Kinase (GMP:ATP), EC 2.7.4.8
   ATP + GMP <-> ADP + GDP  (cytosol)
   Genes: ERR1022468.contigs.RAST.CDS.2106 or ERR1022468.contigs.RAST.CDS.1485

25. guanylate kinase (GMPdATP), EC 2.7.4.8
   dATP + GMP <-> dADP + GDP  (cytosol)
   Genes: ERR1022468.contigs.RAST.CDS.2106 or ERR1022468.contigs.RAST.CDS.1485

26. ATP:AMP Phosphotransferase Ec:2.7.4.11
   ATP + dAMP(2-) <-> ADP + dADP  (cytosol)
   Genes: ERR1022468.contigs.RAST.CDS.771

27. 5-Nucleotidase (GMP), EC 3.1.3.5
   GMP + Water -> Guanosine + hydrogenphosphate  (cytosol)
   Genes: ERR1022468.contigs.RAST.CDS.1888

28. 5-Nucleotidase (XMP), EC 3.1.3.5
   Water + Xanthosine 5-phosphate -> hydrogenphosphate + xanthosine  (cytosol)
   Genes: ERR1022468.contigs.RAST.CDS.1888

29. Purine-Nucleoside Phosphorylase (Xanthosine), EC 2.4.2.-, 2.4.2.1
   hydrogenphosphate + xanthosine <-> alpha-D-Ribose 1-phosphate + Xanthine  (cytosol)
   Genes: ERR1022468.contigs.RAST.CDS.2368 or ERR1022468.contigs.RAST.CDS.1141

30. Purine-Nucleoside Phosphorylase (Adenosine), EC 2.4.2.1
   Adenosine + hydrogenphosphate <-> Adenine + alpha-D-Ribose 1-phosphate  (cytosol)
   Genes: ERR1022468.contigs.RAST.CDS.2368 or ERR1022468.contigs.RAST.CDS.1141

31. adenine deaminase, EC 3.5.4.2
   Adenine + Water + proton -> Hypoxanthine + Ammonium  (cytosol)
   Genes: ERR1022468.contigs.RAST.CDS.1629

32. hypoxanthine dehydrogenase, EC 1.17.1.4
   Water + Hypoxanthine + Nicotinamide adenine dinucleotide -> proton + Nicotinamide adenine dinucleotide - reduced + Xanthine  (cytosol)
   Genes: (ERR1022468.contigs.RAST.CDS.2317 or ERR1022468.contigs.RAST.CDS.2316 or ERR1022468.contigs.RAST.CDS.3275 or ERR1022468.contigs.RAST.CDS.2323) or (ERR1022468.contigs.RAST.CDS.2322 or ERR1022468.contigs.RAST.CDS.2319) or (ERR1022468.contigs.RAST.CDS.2321 or ERR1022468.contigs.RAST.CDS.3275 or ERR1022468.contigs.RAST.CDS.2318)

33. Nucleoside-Diphosphate Kinase (ATP:GDP), EC 2.7.4.6
   ATP + GDP <-> ADP + GTP  (cytosol)

34. Nucleoside-Diphosphate Kinase (ATP:UDP), EC 2.7.4.6
   ATP + UDP <-> ADP + UTP  (cytosol)

35. CTP Synthase (NH3), EC 6.3.4.2
   ATP + Ammonium + UTP -> ADP + CTP + 2 proton + hydrogenphosphate  (cytosol)
   Genes: ERR1022468.contigs.RAST.CDS.1365

36. ribonucleoside-triphosphate reductase (CTP), EC 1.17.4.2
   CTP + Reduced thioredoxin -> dCTP + Water + Oxidized thioredoxin  (cytosol)
   Genes: ERR1022468.contigs.RAST.CDS.1132 or ERR1022468.contigs.RAST.CDS.1627 or ERR1022468.contigs.RAST.CDS.1624

37. UTPcytidine 5-phosphotransferase, EC 2.7.1.48
   Cytidine + UTP -> CMP + proton + UDP  (cytosol)
   Genes: ERR1022468.contigs.RAST.CDS.653 or ERR1022468.contigs.RAST.CDS.1031

38. ribonucleoside-triphosphate reductase (UTP), EC 1.17.4.2
   Reduced thioredoxin + UTP -> dUTP + Water + Oxidized thioredoxin  (cytosol)
   Genes: ERR1022468.contigs.RAST.CDS.1132 or ERR1022468.contigs.RAST.CDS.1627 or ERR1022468.contigs.RAST.CDS.1624

39. 5-Nucleotidase (AMP), EC 3.1.3.5
   AMP + Water -> Adenosine + hydrogenphosphate  (cytosol)
   Genes: ERR1022468.contigs.RAST.CDS.1888

40. Ribonucleoside-Diphosphate Reductase (ADP), EC 1.17.4.1
   ADP + Reduced thioredoxin -> dADP + Water + Oxidized thioredoxin  (cytosol)
   Genes: ERR1022468.contigs.RAST.CDS.793 or ERR1022468.contigs.RAST.CDS.792

41. Ribonucleoside-Diphosphate Reductase (GDP), EC 1.17.4.1
   GDP + Reduced thioredoxin -> dGDP + Water + Oxidized thioredoxin  (cytosol)
   Genes: ERR1022468.contigs.RAST.CDS.793 or ERR1022468.contigs.RAST.CDS.792

42. Deoxyguanylate Kinase (dGMP:ATP), EC 2.7.4.12, 2.7.4.13, 2.7.4.8
   ATP + dGMP <-> ADP + dGDP  (cytosol)
   Genes: ERR1022468.contigs.RAST.CDS.1485 or ERR1022468.contigs.RAST.CDS.2106

43. Ribonucleoside-Diphosphate Reductase (UDP), EC 1.17.4.1
   Reduced thioredoxin + UDP -> dUDP + Water + Oxidized thioredoxin  (cytosol)
   Genes: ERR1022468.contigs.RAST.CDS.793 or ERR1022468.contigs.RAST.CDS.792

44. ribonucleoside-triphosphate reductase (ATP), EC 1.17.4.2
   ATP + Reduced thioredoxin -> dATP + Water + Oxidized thioredoxin  (cytosol)
   Genes: ERR1022468.contigs.RAST.CDS.1624 or ERR1022468.contigs.RAST.CDS.1132 or ERR1022468.contigs.RAST.CDS.1627

45. ribonucleoside-triphosphate reductase (GTP), EC 1.17.4.2
   GTP + Reduced thioredoxin -> dGTP + Water + Oxidized thioredoxin  (cytosol)
   Genes: ERR1022468.contigs.RAST.CDS.1624 or ERR1022468.contigs.RAST.CDS.1627 or ERR1022468.contigs.RAST.CDS.1132

46. Thymidine Kinase (ATP:Thymidine), EC 2.7.1.145, 2.7.1.21
   ATP + Thymidine -> ADP + dTMP + proton  (cytosol)
   Genes: ERR1022468.contigs.RAST.CDS.1362

47. UMP Kinase, EC 2.7.4.14, 2.7.4.22, 2.7.4.4
   ATP + UMP <-> ADP + UDP  (cytosol)

48. Deoxyadenosine Kinase, EC 2.7.1.145, 2.7.1.74, 2.7.1.76
   ATP + 2-deoxyadenosine -> ADP + dAMP(2-) + proton  (cytosol)
   Genes: ERR1022468.contigs.RAST.CDS.381 and ERR1022468.contigs.RAST.CDS.381

49. 5-Nucleotidase (dAMP), EC 3.1.3.5, 3.1.3.89
   dAMP(2-) + Water -> 2-deoxyadenosine + hydrogenphosphate  (cytosol)
   Genes: ERR1022468.contigs.RAST.CDS.1888

50. 5-Nucleotidase (dGMP), EC 3.1.3.5, 3.1.3.89
   dGMP + Water -> Deoxyguanosine + hydrogenphosphate  (cytosol)
   Genes: ERR1022468.contigs.RAST.CDS.1888

51. ATP:Deoxyguanosine 5-Phosphotransferase, EC 2.7.1.113
   ATP + Deoxyguanosine -> ADP + dGMP + proton  (cytosol)
   Genes: ERR1022468.contigs.RAST.CDS.381 and ERR1022468.contigs.RAST.CDS.381

Subsystem: Nucleotide interconversion